Biosynthesis of secondary metabolites - Escherichia coli O45:K1:H7 S88 (ExPEC) (part 3 of 3)
KEGG pathway ecz01110
Organism: Escherichia coli O45:K1:H7 S88 (ExPEC) (Prokaryotes > Bacteria > Enterobacteria > Escherichia)
Derived from the reference map by orthology, which does not show that the pathway is active here.

Further reactions:
- L-Glutamate 5-semialdehyde <=> L-Glutamyl 5-phosphate. L-Glutamate 5-semialdehyde + Orthophosphate + NADP+ <=> L-Glutamyl 5-phosphate + NADPH + H+ (R03313, EC 1.2.1.41). Catalysed by glutamate-5-semialdehyde dehydrogenase: proA (ECS88_0278).
- N-Acetyl-L-glutamate 5-semialdehyde <=> N-Acetyl-L-glutamate 5-phosphate. N-Acetyl-L-glutamate 5-semialdehyde + Orthophosphate + NADP+ <=> N-Acetyl-L-glutamate 5-phosphate + NADPH + H+ (R03443, EC 1.2.1.38). Catalysed by N-acetyl-gamma-glutamyl-phosphate reductase: argC (ECS88_4413).
- L-Ornithine <=> Putrescine. L-Ornithine <=> Putrescine + CO2 (R00670, EC 4.1.1.17). Catalysed by ornithine decarboxylase: speF (ECS88_0727), speC (ECS88_3248).
- S-Adenosylmethioninamine + Putrescine <=> Spermidine. S-Adenosylmethioninamine + Putrescine <=> 5'-Methylthioadenosine + Spermidine (R01920, EC 2.5.1.16). Catalysed by spermidine synthase: speE (ECS88_0130).
- sn-Glycerol 3-phosphate <=> Glycerone phosphate. sn-Glycerol 3-phosphate + NAD+ <=> Glycerone phosphate + NADH + H+ (R00842, EC 1.1.1.94). Catalysed by glycerol-3-phosphate dehydrogenase (NAD(P)+): gpsA (ECS88_4025).
- sn-Glycerol 3-phosphate <=> Glycerone phosphate. sn-Glycerol 3-phosphate + NADP+ <=> Glycerone phosphate + NADPH + H+ (R00844, EC 1.1.1.94). Catalysed by glycerol-3-phosphate dehydrogenase (NAD(P)+): gpsA.
- sn-Glycerol 3-phosphate <=> Glycerone phosphate. sn-Glycerol 3-phosphate + FAD <=> Glycerone phosphate + FADH2 (R00848, EC 1.1.5.3). Catalysed by glycerol-3-phosphate dehydrogenase: glpA (ECS88_2388), glpD (ECS88_3815); glycerol-3-phosphate dehydrogenase subunit B: glpB (ECS88_2389); glycerol-3-phosphate dehydrogenase subunit C: glpC (ECS88_2390).
- sn-Glycerol 3-phosphate <=> 1-Acyl-sn-glycerol 3-phosphate. sn-Glycerol 3-phosphate + Acyl-CoA <=> 1-Acyl-sn-glycerol 3-phosphate + CoA (R00851, EC 2.3.1.15). Catalysed by glycerol-3-phosphate O-acyltransferase: plsB (ECS88_4514).
- sn-Glycerol 3-phosphate <=> 1-Acyl-sn-glycerol 3-phosphate. Acyl phosphate + sn-Glycerol 3-phosphate <=> 1-Acyl-sn-glycerol 3-phosphate + Orthophosphate (R12241, EC 2.3.1.275). Catalysed by acyl phosphate:glycerol-3-phosphate acyltransferase: plsY (ECS88_3457).
- D-Ribulose 5-phosphate <=> D-Xylulose 5-phosphate (R01529, EC 5.1.3.1). Catalysed by ribulose-phosphate 3-epimerase: rpe (ECS88_3771).
- 2-Polyprenyl-6-methoxyphenol <=> 2-Polyprenyl-6-methoxy-1,4-benzoquinone. 2-Polyprenyl-6-methoxyphenol + Oxygen <=> 2-Polyprenyl-6-methoxy-1,4-benzoquinone + H2O (R08773, EC 1.14.13.-). Catalysed by 2-octaprenyl-6-methoxyphenol hydroxylase: ubiH.
- 2-Polyprenyl-6-methoxy-1,4-benzoquinone <=> 2-Polyprenyl-3-methyl-6-methoxy-1,4-benzoquinone. 2-Polyprenyl-6-methoxy-1,4-benzoquinone + S-Adenosyl-L-methionine <=> 2-Polyprenyl-3-methyl-6-methoxy-1,4-benzoquinone + S-Adenosyl-L-homocysteine (R08774). Catalysed by demethylmenaquinone methyltransferase / 2-methoxy-6-polyprenyl-1,4-benzoquinol methylase: ubiE.
- 2-Polyprenyl-3-methyl-6-methoxy-1,4-benzoquinone <=> 2-Polyprenyl-3-methyl-5-hydroxy-6-methoxy-1,4-benzoquinone. 2-Polyprenyl-3-methyl-6-methoxy-1,4-benzoquinone + Reduced acceptor + Oxygen <=> 2-Polyprenyl-3-methyl-5-hydroxy-6-methoxy-1,4-benzoquinone + Acceptor + H2O (R08775, EC 1.14.13.-). Catalysed by 3-demethoxyubiquinol 3-hydroxylase: ubiF.
- D-Fructose 6-phosphate <=> D-Fructose 1,6-bisphosphate. ATP + D-Fructose 6-phosphate <=> ADP + D-Fructose 1,6-bisphosphate (R00756, EC 2.7.1.11). Catalysed by 6-phosphofructokinase 1: pfkA (ECS88_4366); 6-phosphofructokinase 2: pfkB (ECS88_1775).
- D-Fructose 1,6-bisphosphate <=> Glycerone phosphate + D-Glyceraldehyde 3-phosphate (R01068, EC 4.1.2.13). Catalysed by fructose-bisphosphate aldolase, class II: fbaA (ECS88_3201), ECS88_4074, ECS88_4075; fructose-bisphosphate aldolase, class I: fbaB (ECS88_2239).
- D-Glyceraldehyde 3-phosphate <=> Glycerone phosphate (R01015, EC 5.3.1.1). Catalysed by triosephosphate isomerase (TIM): tpiA (ECS88_4369).
- D-Glyceraldehyde 3-phosphate <=> 3-Phospho-D-glyceroyl phosphate. D-Glyceraldehyde 3-phosphate + Orthophosphate + NAD+ <=> 3-Phospho-D-glyceroyl phosphate + NADH + H+ (R01061, EC 1.2.1.12). Catalysed by glyceraldehyde 3-phosphate dehydrogenase (phosphorylating): gapC (ECS88_1512), gapA (ECS88_1832).
- D-Glyceraldehyde 3-phosphate + D-Fructose 6-phosphate <=> D-Erythrose 4-phosphate + D-Xylulose 5-phosphate. D-Fructose 6-phosphate + D-Glyceraldehyde 3-phosphate <=> D-Erythrose 4-phosphate + D-Xylulose 5-phosphate (R01067, EC 2.2.1.1). Catalysed by transketolase: tktB (ECS88_2644), tktA (ECS88_3217), ECS88_4264.
- D-Glyceraldehyde 3-phosphate + Sedoheptulose 7-phosphate <=> D-Xylulose 5-phosphate + D-Ribose 5-phosphate. Sedoheptulose 7-phosphate + D-Glyceraldehyde 3-phosphate <=> D-Ribose 5-phosphate + D-Xylulose 5-phosphate (R01641, EC 2.2.1.1). Catalysed by transketolase: tktB, tktA, ECS88_4264.
- D-Ribose 5-phosphate <=> 5-Phospho-alpha-D-ribose 1-diphosphate. ATP + D-Ribose 5-phosphate <=> AMP + 5-Phospho-alpha-D-ribose 1-diphosphate (R01049, EC 2.7.6.1). Catalysed by ribose-phosphate pyrophosphokinase: prsA (ECS88_1275).
- D-Ribose 5-phosphate <=> D-Ribulose 5-phosphate (R01056, EC 5.3.1.6). Catalysed by ribose 5-phosphate isomerase A: rpiA (ECS88_3193); ribose 5-phosphate isomerase B: rpiB (ECS88_4591).
- D-Glyceraldehyde 3-phosphate + Sedoheptulose 7-phosphate <=> D-Erythrose 4-phosphate + D-Fructose 6-phosphate. Sedoheptulose 7-phosphate + D-Glyceraldehyde 3-phosphate <=> D-Erythrose 4-phosphate + D-Fructose 6-phosphate (R08575, EC 2.2.1.2). Catalysed by transaldolase: talB (ECS88_0009), talA (ECS88_2643).
- D-Fructose 6-phosphate <=> D-Fructose 1,6-bisphosphate. D-Fructose 1,6-bisphosphate + H2O <=> D-Fructose 6-phosphate + Orthophosphate (R00762, EC 3.1.3.11). Catalysed by fructose-1,6-bisphosphatase II: glpX (ECS88_4375); fructose-1,6-bisphosphatase I: fbp (ECS88_4822).
- 2-Oxoadipate <=> Glutaryl-CoA. 2-Oxoadipate + CoA + NAD+ <=> Glutaryl-CoA + CO2 + NADH + H+ (R01933, EC 1.2.1.-). Catalysed by dihydrolipoyl dehydrogenase: lpd, ECS88_4536; 2-oxoglutarate dehydrogenase E2 component (dihydrolipoamide succinyltransferase): sucB.
- Indole <=> L-Tryptophan. L-Serine + Indole <=> L-Tryptophan + H2O (R00674, EC 4.2.1.20). Catalysed by tryptophan synthase alpha chain: trpA; tryptophan synthase beta chain: trpB.
- S-Adenosyl-L-methionine <=> S-Adenosylmethioninamine. S-Adenosyl-L-methionine + H+ <=> S-Adenosylmethioninamine + CO2 (R00178, EC 4.1.1.50). Catalysed by S-adenosylmethionine decarboxylase: speD (ECS88_0129).
- Shikimate <=> 3-Dehydroshikimate. Shikimate + NAD+ <=> 3-Dehydroshikimate + NADH + H+ (R06847, EC 1.1.1.282). Catalysed by quinate/shikimate dehydrogenase: ydiB.
- L-Arginine <=> Agmatine. L-Arginine <=> Agmatine + CO2 (R00566, EC 4.1.1.19). Catalysed by arginine decarboxylase: adiA (ECS88_4619), ECS88_4709; arginine decarboxylase: speA (ECS88_3221).
- Agmatine <=> Putrescine. Agmatine + H2O <=> Putrescine + Urea (R01157, EC 3.5.3.11). Catalysed by agmatinase: speB (ECS88_3219).
- Prephenate <=> 3-(4-Hydroxyphenyl)pyruvate. Prephenate + NAD+ <=> 3-(4-Hydroxyphenyl)pyruvate + CO2 + NADH + H+ (R01728, EC 1.3.1.12). Catalysed by chorismate mutase / prephenate dehydrogenase: tyrA.
- Isocitrate <=> Oxalosuccinate. Isocitrate + NADP+ <=> Oxalosuccinate + NADPH + H+ (R01899, EC 1.1.1.42). Catalysed by isocitrate dehydrogenase: icd (ECS88_1151).
- Oxalosuccinate <=> 2-Oxoglutarate. Oxalosuccinate <=> 2-Oxoglutarate + CO2 (R00268, EC 1.1.1.42). Catalysed by isocitrate dehydrogenase: icd.
- (S)-Malate <=> Oxaloacetate. (S)-Malate + Quinone <=> Oxaloacetate + Hydroquinone (R00361, EC 1.1.5.4). Catalysed by malate dehydrogenase (quinone): mqo (ECS88_2358).
- (S)-Malate <=> Fumarate. (S)-Malate <=> Fumarate + H2O (R01082, EC 4.2.1.2). Catalysed by fumarate hydratase D: ydhZ (ECS88_1723); fumarate hydratase, class I: fumA (ECS88_1658), fumB (ECS88_4623); fumarate hydratase, class II: fumC (ECS88_1657); fumarate hydratase E: yggD (ECS88_3210).
- D-Glucose 1-phosphate <=> alpha-D-Glucose 6-phosphate (R00959, EC 5.4.2.2). Catalysed by phosphoglucomutase: pgm (ECS88_0725).
- alpha-D-Glucose 6-phosphate <=> beta-D-Glucose 6-phosphate (R02739, EC 5.1.3.15, 5.3.1.9). Catalysed by glucose-6-phosphate 1-epimerase: yeaD (ECS88_1833); glucose-6-phosphate isomerase: pgi (ECS88_4498).
- beta-D-Glucose 6-phosphate <=> D-Glucono-1,5-lactone 6-phosphate. beta-D-Glucose 6-phosphate + NADP+ <=> D-Glucono-1,5-lactone 6-phosphate + NADPH + H+ (R02736, EC 1.1.1.363, 1.1.1.49). Catalysed by glucose-6-phosphate 1-dehydrogenase: zwf (ECS88_1909).
- D-Glucono-1,5-lactone 6-phosphate <=> 6-Phospho-D-gluconate. D-Glucono-1,5-lactone 6-phosphate + H2O <=> 6-Phospho-D-gluconate (R02035, EC 3.1.1.31). Catalysed by 6-phosphogluconolactonase: pgl (ECS88_0783).
- 6-Phospho-D-gluconate <=> D-Ribulose 5-phosphate. 6-Phospho-D-gluconate + NADP+ <=> D-Ribulose 5-phosphate + CO2 + NADPH + H+ (R01528, EC 1.1.1.44). Catalysed by 6-phosphogluconate dehydrogenase: gnd (ECS88_2128).
- 6-Phospho-D-gluconate <=> D-Ribulose 5-phosphate. 6-Phospho-D-gluconate + NAD+ <=> D-Ribulose 5-phosphate + CO2 + NADH + H+ (R10221, EC 1.1.1.343). Catalysed by 6-phosphogluconate dehydrogenase: gnd.
- beta-D-Glucose 6-phosphate <=> D-Glucono-1,5-lactone 6-phosphate. beta-D-Glucose 6-phosphate + NAD+ <=> D-Glucono-1,5-lactone 6-phosphate + NADH + H+ (R10907, EC 1.1.1.363). Catalysed by glucose-6-phosphate 1-dehydrogenase: zwf.
- alpha-D-Glucose 6-phosphate <=> beta-D-Fructose 6-phosphate (R02740, EC 5.3.1.9). Catalysed by glucose-6-phosphate isomerase: pgi.
- alpha-D-Glucose 6-phosphate <=> D-Fructose 6-phosphate (R13199, EC 5.3.1.9). Catalysed by glucose-6-phosphate isomerase: pgi.
- D-Glucose 1-phosphate <=> D-Glucose 6-phosphate (R08639, EC 5.4.2.2). Catalysed by phosphoglucomutase: pgm.
- D-Glucose 6-phosphate <=> D-Glucose. ATP + D-Glucose <=> ADP + D-Glucose 6-phosphate (R00299, EC 2.7.1.2). Catalysed by glucokinase: glk (ECS88_2583).
- D-Gluconic acid <=> 6-Phospho-D-gluconate. ATP + D-Gluconic acid <=> ADP + 6-Phospho-D-gluconate (R01737, EC 2.7.1.12). Catalysed by gluconokinase: gntK (ECS88_3834).
- D-Glucose <=> D-Glucono-1,5-lactone. D-Glucose + Ubiquinone <=> D-Glucono-1,5-lactone + Ubiquinol (R06620, EC 1.1.5.2). Catalysed by quinoprotein glucose dehydrogenase: gcd (ECS88_0133).
- D-Glucose 6-phosphate <=> D-Fructose 6-phosphate (R00771, EC 5.3.1.9). Catalysed by glucose-6-phosphate isomerase: pgi.
- 1D-myo-Inositol 3-phosphate <=> myo-Inositol. 1D-myo-Inositol 3-phosphate + H2O <=> myo-Inositol + Orthophosphate (R01187, EC 3.1.3.25). Catalysed by myo-inositol-1(or 4)-monophosphatase: suhB (ECS88_2709).
- Starch <=> D-Glucose 1-phosphate. Starch + Orthophosphate <=> Amylose + D-Glucose 1-phosphate (R02111, EC 2.4.1.1). Catalysed by glycogen phosphorylase: malP (ECS88_3806), glgP (ECS88_3826); 4-alpha-glucanotransferase: malQ (ECS88_3805).
- Starch <=> Maltose + Dextrin. Starch <=> Dextrin + Maltose (R02112, EC 3.2.1.1). Catalysed by alpha-amylase: amyA (ECS88_1981), malS (ECS88_3990).
- Maltodextrin <=> Maltose. Maltodextrin + H2O <=> Maltose (R11262, EC 3.2.1.1). Catalysed by alpha-amylase: amyA, malS.
- alpha,alpha-Trehalose <=> D-Glucose. alpha,alpha-Trehalose + H2O <=> 2 D-Glucose (R00010, EC 3.2.1.28). Catalysed by alpha,alpha-trehalase: treA (ECS88_1265), treF (ECS88_3932).
- L-Homoserine <=> O-Succinyl-L-homoserine. Succinyl-CoA + L-Homoserine <=> CoA + O-Succinyl-L-homoserine (R01777, EC 2.3.1.46). Catalysed by homoserine O-succinyltransferase/O-acetyltransferase: metA (ECS88_4478).
- O-Succinyl-L-homoserine <=> Succinate + L-Cystathionine. O-Succinyl-L-homoserine + L-Cysteine <=> L-Cystathionine + Succinate (R03260, EC 2.5.1.48). Catalysed by cystathionine gamma-synthase: metB (ECS88_4390).
- Succinate <=> Succinyl-CoA. ATP + Succinate + CoA <=> ADP + Orthophosphate + Succinyl-CoA (R00405, EC 6.2.1.5). Catalysed by succinyl-CoA synthetase alpha subunit: sucD (ECS88_0754), sucD (ECS88_4538); succinyl-CoA synthetase beta subunit: sucC (ECS88_0753), sucC (ECS88_4537).
- Succinate <=> Fumarate. Quinone + Succinate <=> Hydroquinone + Fumarate (R02164, EC 1.3.5.1). Catalysed by succinate dehydrogenase flavoprotein subunit: sdhA (ECS88_0749); succinate dehydrogenase iron-sulfur subunit: sdhB (ECS88_0750); succinate dehydrogenase cytochrome b subunit: sdhC (ECS88_0747); succinate dehydrogenase membrane anchor subunit: sdhD (ECS88_0748); succinate dehydrogenase flavoprotein subunit: frdA (ECS88_4742); succinate dehydrogenase iron-sulfur subunit: frdB (ECS88_4741); succinate dehydrogenase subunit C: frdC (ECS88_4740); succinate dehydrogenase subunit D: frdD (ECS88_4739).
- L-Threonine <=> Glycine. L-Threonine <=> Glycine + Acetaldehyde (R00751, EC 4.1.2.48). Catalysed by threonine aldolase: ltaE (ECS88_0891).
- L-Threonine <=> 2-Oxobutanoate. L-Threonine <=> 2-Oxobutanoate + Ammonia (R00996, EC 4.3.1.19). Catalysed by threonine dehydratase: tdcB, ilvA.
- Fe-coproporphyrin III <=> Coproporphyrin III. Fe-coproporphyrin III + 2 H+ <=> Coproporphyrin III + Fe2+ (R11329, EC 4.99.1.9). Catalysed by protoporphyrin/coproporphyrin ferrochelatase: hemH.
- Aminofructose 6-phosphate <=> Iminoerythrose 4-phosphate. Aminofructose 6-phosphate + D-Ribose 5-phosphate <=> Iminoerythrose 4-phosphate + Sedoheptulose 7-phosphate (R06590, EC 2.2.1.1). Catalysed by transketolase: tktB, tktA, ECS88_4264.
- AMP <=> ADP. ATP + AMP <=> 2 ADP (R00127, EC 2.7.4.3). Catalysed by adenylate kinase: adk (ECS88_0471).
- IMP <=> 1-(5'-Phosphoribosyl)-5-formamido-4-imidazolecarboxamide. IMP + H2O <=> 1-(5'-Phosphoribosyl)-5-formamido-4-imidazolecarboxamide (R01127, EC 3.5.4.10). Catalysed by phosphoribosylaminoimidazolecarboxamide formyltransferase / IMP cyclohydrolase: purH (ECS88_4467).
- IMP <=> Xanthosine 5'-phosphate. IMP + NAD+ + H2O <=> Xanthosine 5'-phosphate + NADH + H+ (R01130, EC 1.1.1.205). Catalysed by IMP dehydrogenase: guaB (ECS88_2680).
- Xanthosine 5'-phosphate <=> Xanthine. Xanthosine 5'-phosphate + Diphosphate <=> Xanthine + 5-Phospho-alpha-D-ribose 1-diphosphate (R02142, EC 2.4.2.22, 2.4.2.8). Catalysed by hypoxanthine phosphoribosyltransferase: hpt (ECS88_0134); xanthine phosphoribosyltransferase: gpt (ECS88_0273).
- Xanthosine 5'-phosphate <=> Xanthosine. Xanthosine 5'-phosphate + H2O <=> Xanthosine + Orthophosphate (R02719, EC 3.1.3.5). Catalysed by 5'-nucleotidase: nagD (ECS88_0700); 5'/3'-nucleotidase: surE (ECS88_3014); 5'-nucleotidase / UDP-sugar diphosphatase: ushA (ECS88_0477).
- Xanthosine <=> Xanthine. Xanthosine + Orthophosphate <=> Xanthine + alpha-D-Ribose 1-phosphate (R02297, EC 2.4.2.1). Catalysed by purine-nucleoside phosphorylase: xapA (ECS88_2596); purine-nucleoside phosphorylase: deoD (ECS88_5065); purine/pyrimidine-nucleoside phosphorylase: yaiE (ECS88_0386).
- L-Asparagine <=> L-Aspartate. ATP + L-Aspartate + Ammonia <=> AMP + Diphosphate + L-Asparagine (R00483, EC 6.3.1.1). Catalysed by aspartate--ammonia ligase: asnA (ECS88_4166).
- L-Asparagine <=> L-Aspartate. L-Asparagine + H2O <=> L-Aspartate + Ammonia (R00485, EC 3.5.1.1). Catalysed by L-asparaginase: ansA (ECS88_1819), ansB (ECS88_3239); L-asparaginase / beta-aspartyl-peptidase: iaaA (ECS88_0845).
- Sulfate <=> Adenylyl sulfate. ATP + Sulfate <=> Diphosphate + Adenylyl sulfate (R00529, EC 2.7.7.4). Catalysed by sulfate adenylyltransferase subunit 1: cysN (ECS88_3022); sulfate adenylyltransferase subunit 2: cysD (ECS88_3023).
- L-Asparagine <=> L-Aspartate. ATP + L-Aspartate + L-Glutamine + H2O <=> AMP + Diphosphate + L-Asparagine + L-Glutamate (R00578, EC 6.3.5.4). Catalysed by asparagine synthase (glutamine-hydrolysing): asnB (ECS88_0699).
- N-Acetylornithine <=> L-Ornithine. N-Acetylornithine + H2O <=> Acetate + L-Ornithine (R00669, EC 3.5.1.16). Catalysed by acetylornithine deacetylase: argE (ECS88_4412).
- (S)-Lactate <=> Pyruvate. (S)-Lactate + NAD+ <=> Pyruvate + NADH + H+ (R00703, EC 1.1.1.27). Catalysed by L-lactate dehydrogenase: ECS88_4540.
- Ethanol <=> Acetaldehyde. Ethanol + NADP+ <=> Acetaldehyde + NADPH + H+ (R00746, EC 1.1.1.2). Catalysed by alcohol/geraniol dehydrogenase (NADP+): yjgB (ECS88_4851); alcohol dehydrogenase (NADP+): yahK (ECS88_0338).
- Ethanol <=> Acetaldehyde. Ethanol + NAD+ <=> Acetaldehyde + NADH + H+ (R00754, EC 1.1.1.1). Catalysed by S-(hydroxymethyl)glutathione dehydrogenase / alcohol dehydrogenase: frmA (ECS88_0356); alcohol dehydrogenase: eutG (ECS88_2632); acetaldehyde dehydrogenase / alcohol dehydrogenase: adhE (ECS88_1308); alcohol dehydrogenase, propanol-preferring: adhP (ECS88_1572); alcohol dehydrogenase: yiaY (ECS88_4006).
- 5-Phosphoribosylamine <=> 5-Phospho-alpha-D-ribose 1-diphosphate. 5-Phosphoribosylamine + Diphosphate + L-Glutamate <=> L-Glutamine + 5-Phospho-alpha-D-ribose 1-diphosphate + H2O (R01072, EC 2.4.2.14). Catalysed by amidophosphoribosyltransferase: purF (ECS88_2459).
- L-Leucine <=> 4-Methyl-2-oxopentanoate. L-Leucine + 2-Oxoglutarate <=> 4-Methyl-2-oxopentanoate + L-Glutamate (R01090, EC 2.6.1.42). Catalysed by branched-chain amino acid aminotransferase: ilvE.
- Phenyllactate <=> Phenylpyruvate. Phenyllactate + NAD+ <=> Phenylpyruvate + NADH + H+ (R01370, EC 1.1.1.237). Catalysed by hydroxycarboxylate dehydrogenase B: ybiC (ECS88_0819).
- Phenyllactate <=> Phenylpyruvate. Phenyllactate + NADP+ <=> Phenylpyruvate + NADPH + H+ (R01371, EC 1.1.1.237). Catalysed by hydroxycarboxylate dehydrogenase B: ybiC.
- alpha-D-Glucose <=> beta-D-Glucose (R01602, EC 5.1.3.3). Catalysed by aldose 1-epimerase: galM (ECS88_0772), yphB (ECS88_2714), ECS88_4329.
- beta-D-Glucose <=> beta-D-Glucose 6-phosphate. ATP + beta-D-Glucose <=> ADP + beta-D-Glucose 6-phosphate (R01600, EC 2.7.1.2). Catalysed by glucokinase: glk.
- Apo-[acyl-carrier protein] <=> Acyl-carrier protein. CoA + Apo-[acyl-carrier protein] <=> Adenosine 3',5'-bisphosphate + Acyl-carrier protein (R01625, EC 2.7.8.7). Catalysed by holo-[acyl-carrier protein] synthase: acpS (ECS88_2736); enterobactin synthetase component D / holo-[acyl-carrier protein] synthase: entD.
- alpha-D-Glucose <=> alpha-D-Glucose 6-phosphate. ATP + alpha-D-Glucose <=> ADP + alpha-D-Glucose 6-phosphate (R01786, EC 2.7.1.2). Catalysed by glucokinase: glk.
- (S)-3-Hydroxybutanoyl-CoA <=> Acetoacetyl-CoA. (S)-3-Hydroxybutanoyl-CoA + NAD+ <=> Acetoacetyl-CoA + NADH + H+ (R01975, EC 1.1.1.35). Catalysed by 3-hydroxyacyl-CoA dehydrogenase / enoyl-CoA hydratase / 3-hydroxybutyryl-CoA epimerase: yfcX (ECS88_2488); 3-hydroxyacyl-CoA dehydrogenase / enoyl-CoA hydratase / 3-hydroxybutyryl-CoA epimerase / enoyl-CoA isomerase: fadB (ECS88_4294).
- N-Acetylornithine <=> N-Acetyl-L-glutamate 5-semialdehyde. N-Acetylornithine + 2-Oxoglutarate <=> N-Acetyl-L-glutamate 5-semialdehyde + L-Glutamate (R02283, EC 2.6.1.11). Catalysed by acetylornithine/N-succinyldiaminopimelate aminotransferase: argD (ECS88_3750).
- Bilirubin beta-diglucuronide <=> D-Urobilinogen. Bilirubin beta-diglucuronide + 2 H2O + 3 Reduced acceptor <=> D-Urobilinogen + 2 D-Glucuronate + 3 Acceptor (R04979, EC 3.2.1.31). Catalysed by beta-glucuronidase: uidA (ECS88_1663).
- Prunasin <=> Mandelonitrile. Prunasin + H2O <=> Mandelonitrile + D-Glucose (R02558, EC 3.2.1.21). Catalysed by beta-glucosidase: bglX.
- Prunasin <=> Amygdalin. Prunasin + D-Glucose <=> Amygdalin + H2O (R02985, EC 3.2.1.21). Catalysed by beta-glucosidase: bglX.
- (S)-3-Hydroxybutanoyl-CoA <=> Crotonoyl-CoA. (S)-3-Hydroxybutanoyl-CoA <=> Crotonoyl-CoA + H2O (R03026, EC 4.2.1.150, 4.2.1.17). Catalysed by short-chain-enoyl-CoA hydratase: ECS88_4526, ECS88_4796; 3-hydroxyacyl-CoA dehydrogenase / enoyl-CoA hydratase / 3-hydroxybutyryl-CoA epimerase: yfcX; 3-hydroxyacyl-CoA dehydrogenase / enoyl-CoA hydratase / 3-hydroxybutyryl-CoA epimerase / enoyl-CoA isomerase: fadB.
- (R)-3-(4-Hydroxyphenyl)lactate <=> 3-(4-Hydroxyphenyl)pyruvate. (R)-3-(4-Hydroxyphenyl)lactate + NAD+ <=> 3-(4-Hydroxyphenyl)pyruvate + NADH + H+ (R03337, EC 1.1.1.237). Catalysed by hydroxycarboxylate dehydrogenase B: ybiC.
- (R)-3-(4-Hydroxyphenyl)lactate <=> 3-(4-Hydroxyphenyl)pyruvate. (R)-3-(4-Hydroxyphenyl)lactate + NADP+ <=> 3-(4-Hydroxyphenyl)pyruvate + NADPH + H+ (R03339, EC 1.1.1.237). Catalysed by hydroxycarboxylate dehydrogenase B: ybiC.
- 5-Phosphoribosylamine <=> 5'-Phosphoribosylglycinamide. ATP + 5-Phosphoribosylamine + Glycine <=> ADP + Orthophosphate + 5'-Phosphoribosylglycinamide (R04144, EC 6.3.4.13). Catalysed by phosphoribosylamine---glycine ligase: purD (ECS88_4466).
- 5'-Phosphoribosylglycinamide <=> 5'-Phosphoribosyl-N-formylglycinamide. 10-Formyltetrahydrofolate + 5'-Phosphoribosylglycinamide <=> Tetrahydrofolate + 5'-Phosphoribosyl-N-formylglycinamide (R04325, EC 2.1.2.2). Catalysed by phosphoribosylglycinamide formyltransferase 1: purN (ECS88_2672).
- 5'-Phosphoribosyl-N-formylglycinamide <=> 2-(Formamido)-N1-(5'-phosphoribosyl)acetamidine. ATP + 5'-Phosphoribosyl-N-formylglycinamide + L-Glutamine + H2O <=> ADP + Orthophosphate + 2-(Formamido)-N1-(5'-phosphoribosyl)acetamidine + L-Glutamate (R04463, EC 6.3.5.3). Catalysed by phosphoribosylformylglycinamidine synthase: purL (ECS88_2729).
- 2-(Formamido)-N1-(5'-phosphoribosyl)acetamidine <=> Aminoimidazole ribotide. ATP + 2-(Formamido)-N1-(5'-phosphoribosyl)acetamidine <=> ADP + Orthophosphate + Aminoimidazole ribotide (R04208, EC 6.3.3.1). Catalysed by phosphoribosylformylglycinamidine cyclo-ligase: purM (ECS88_2671).
- Aminoimidazole ribotide <=> 5-Carboxyamino-1-(5-phospho-D-ribosyl)imidazole. ATP + Aminoimidazole ribotide + HCO3- <=> ADP + Orthophosphate + 5-Carboxyamino-1-(5-phospho-D-ribosyl)imidazole (R07404, EC 6.3.4.18). Catalysed by 5-(carboxyamino)imidazole ribonucleotide synthase: purK (ECS88_0521).
- 5-Carboxyamino-1-(5-phospho-D-ribosyl)imidazole <=> 1-(5-Phospho-D-ribosyl)-5-amino-4-imidazolecarboxylate (R07405, EC 5.4.99.18). Catalysed by 5-(carboxyamino)imidazole ribonucleotide mutase: purE (ECS88_0522).
- 1-(5-Phospho-D-ribosyl)-5-amino-4-imidazolecarboxylate <=> 1-(5'-Phosphoribosyl)-5-amino-4-(N-succinocarboxamide)-imidazole. ATP + 1-(5-Phospho-D-ribosyl)-5-amino-4-imidazolecarboxylate + L-Aspartate <=> ADP + Orthophosphate + 1-(5'-Phosphoribosyl)-5-amino-4-(N-succinocarboxamide)-imidazole (R04591, EC 6.3.2.6). Catalysed by phosphoribosylaminoimidazole-succinocarboxamide synthase: purC (ECS88_2658).
- 1-(5'-Phosphoribosyl)-5-amino-4-(N-succinocarboxamide)-imidazole <=> 1-(5'-Phosphoribosyl)-5-amino-4-imidazolecarboxamide. 1-(5'-Phosphoribosyl)-5-amino-4-(N-succinocarboxamide)-imidazole <=> Fumarate + 1-(5'-Phosphoribosyl)-5-amino-4-imidazolecarboxamide (R04559, EC 4.3.2.2). Catalysed by adenylosuccinate lyase: purB (ECS88_1146).
- 1-(5'-Phosphoribosyl)-5-amino-4-imidazolecarboxamide <=> 1-(5'-Phosphoribosyl)-5-formamido-4-imidazolecarboxamide. 10-Formyltetrahydrofolate + 1-(5'-Phosphoribosyl)-5-amino-4-imidazolecarboxamide <=> Tetrahydrofolate + 1-(5'-Phosphoribosyl)-5-formamido-4-imidazolecarboxamide (R04560, EC 2.1.2.3). Catalysed by phosphoribosylaminoimidazolecarboxamide formyltransferase / IMP cyclohydrolase: purH.
- 5'-Phosphoribosylglycinamide <=> 5'-Phosphoribosyl-N-formylglycinamide. Formate + ATP + 5'-Phosphoribosylglycinamide <=> ADP + Orthophosphate + 5'-Phosphoribosyl-N-formylglycinamide (R06974, EC 6.3.1.21). Catalysed by phosphoribosylglycinamide formyltransferase 2: purT (ECS88_1905).
- (2S,3S)-3-Hydroxy-2-methylbutanoyl-CoA <=> 2-Methylacetoacetyl-CoA. (2S,3S)-3-Hydroxy-2-methylbutanoyl-CoA + NAD+ <=> 2-Methylacetoacetyl-CoA + NADH + H+ (R04203, EC 1.1.1.35). Catalysed by 3-hydroxyacyl-CoA dehydrogenase / enoyl-CoA hydratase / 3-hydroxybutyryl-CoA epimerase: yfcX; 3-hydroxyacyl-CoA dehydrogenase / enoyl-CoA hydratase / 3-hydroxybutyryl-CoA epimerase / enoyl-CoA isomerase: fadB.
- (2S,3S)-3-Hydroxy-2-methylbutanoyl-CoA <=> 2-Methylbut-2-enoyl-CoA. (2S,3S)-3-Hydroxy-2-methylbutanoyl-CoA <=> 2-Methylbut-2-enoyl-CoA + H2O (R04204, EC 4.2.1.17). Catalysed by 3-hydroxyacyl-CoA dehydrogenase / enoyl-CoA hydratase / 3-hydroxybutyryl-CoA epimerase: yfcX; 3-hydroxyacyl-CoA dehydrogenase / enoyl-CoA hydratase / 3-hydroxybutyryl-CoA epimerase / enoyl-CoA isomerase: fadB.
- 2-Octaprenyl-6-methoxy-1,4-benzoquinone <=> 2-Octaprenyl-3-methyl-6-methoxy-1,4-benzoquinone. 2-Octaprenyl-6-methoxy-1,4-benzoquinone + S-Adenosyl-L-methionine <=> 2-Octaprenyl-3-methyl-6-methoxy-1,4-benzoquinone + S-Adenosyl-L-homocysteine (R04990). Catalysed by demethylmenaquinone methyltransferase / 2-methoxy-6-polyprenyl-1,4-benzoquinol methylase: ubiE.
- 2-Octaprenyl-3-methyl-5-hydroxy-6-methoxy-1,4-benzoquinone <=> Ubiquinone-8. 2-Octaprenyl-3-methyl-5-hydroxy-6-methoxy-1,4-benzoquinone + S-Adenosyl-L-methionine <=> Ubiquinone-8 + S-Adenosyl-L-homocysteine (R05614, EC 2.1.1.64). Catalysed by 2-polyprenyl-6-hydroxyphenyl methylase / 3-demethylubiquinone-9 3-methyltransferase: ubiG.
- Links Sinigrin and Sinigrin-6-phosphate. Sinigrin + Protein N(pi)-phospho-L-histidine <=> Sinigrin-6-phosphate + Protein histidine (R13791, EC 2.7.1.-). Catalysed by beta-glucoside PTS system EIICBA component: bglF (ECS88_4144).
- UDP-glucose <=> D-Glucose 1-phosphate. UTP + D-Glucose 1-phosphate <=> Diphosphate + UDP-glucose (R00289, EC 2.7.7.9). Catalysed by UTP--glucose-1-phosphate uridylyltransferase: galU (ECS88_1304), galF (ECS88_2139).
- D-Fructose <=> D-Fructose 6-phosphate. ATP + D-Fructose <=> ADP + D-Fructose 6-phosphate (R00760, EC 2.7.1.4). Catalysed by fructokinase: mak (ECS88_0389), ECS88_4073.
- Sucrose <=> D-Fructose. Sucrose + H2O <=> D-Fructose + D-Glucose (R00801, EC 3.2.1.20). Catalysed by alpha-glucosidase: malZ (ECS88_0398).
- UDP-glucose <=> alpha,alpha'-Trehalose 6-phosphate. UDP-glucose + alpha-D-Glucose 6-phosphate <=> UDP + alpha,alpha'-Trehalose 6-phosphate (R02737, EC 2.4.1.15). Catalysed by trehalose 6-phosphate synthase: otsA (ECS88_1951).
- alpha,alpha'-Trehalose 6-phosphate <=> alpha,alpha-Trehalose. alpha,alpha'-Trehalose 6-phosphate + H2O <=> alpha,alpha-Trehalose + Orthophosphate (R02778, EC 3.1.3.12). Catalysed by trehalose 6-phosphate phosphatase: otsB (ECS88_1952).
- Enzyme N6-(dihydrolipoyl)lysine + NAD+ <=> Enzyme N6-(lipoyl)lysine + NADH + H+ (R07618, EC 1.8.1.4). Catalysed by dihydrolipoyl dehydrogenase: lpd, ECS88_4536.
- Sinigrin-6-phosphate + H2O <=> Allyl isothiocyanate + Sulfate + D-Glucose 6-phosphate (R13792, EC 3.2.1.86). Catalysed by 6-phospho-beta-glucosidase: ECS88_1609, ascB (ECS88_2979), bglA (ECS88_3181), bglB (ECS88_4143).

Other genes on the map:
- glpE (ECS88_3814): thiosulfate:cyanide sulfurtransferase (rhodanese) [K02439; EC 2.8.1.1]
- plsX (ECS88_1104): fatty acid/phospholipid synthesis protein [K03621; EC 2.3.1.274]
- yhbT (ECS88_3541): putative lipid carrier protein [K24843]

Modules complete in this genome:
- Valine/isoleucine biosynthesis, pyruvate => valine / 2-oxobutanoate => isoleucine (M00019)
- Cysteine biosynthesis, serine => cysteine (M00021)
- Shikimate pathway, phosphoenolpyruvate + erythrose-4P => chorismate (M00022)
- Tryptophan biosynthesis, chorismate => tryptophan (M00023)
- Phenylalanine biosynthesis, chorismate => phenylpyruvate => phenylalanine (M00024)
- Riboflavin biosynthesis, plants and bacteria, GTP => riboflavin/FMN/FAD (M00125)
- C10-C20 isoprenoid biosynthesis, bacteria (M00364)
- Histidine biosynthesis, PRPP => histidine (M00026)
- Glyoxylate cycle (M00012)
- Menaquinone biosynthesis, chorismate (+ polyprenyl-PP) => menaquinol (M00116)
- Ubiquinone biosynthesis, prokaryotes, chorismate (+ polyprenyl-PP) => ubiquinol (M00117)
- Pantothenate biosynthesis, valine/L-aspartate => pantothenate (M00119)
- Threonine biosynthesis, aspartate => homoserine => threonine (M00018)
- Heme biosynthesis, plants and bacteria, glutamate => heme (M00121)
- C5 isoprenoid biosynthesis, non-mevalonate pathway (M00096)
- Leucine biosynthesis, 2-oxoisovalerate => 2-oxoisocaproate (M00432)
- Siroheme biosynthesis, glutamyl-tRNA => siroheme (M00846)
- Aerobactin biosynthesis, lysine => aerobactin (M00918)
- Ubiquinone biosynthesis, O2-independent, prokaryotes, chorismate (+ polyprenyl-PP) => ubiquinol (M00989)
